Cardiolipin Biosynthesis CL(a-13:0/15:0/24:0/24:0) (SMP0311256)

Organism: Mus musculus
Category: Metabolite Pathway / Metabolic

Summary:
Cardiolipin (CL) is an important component of the inner mitochondrial membrane where it constitutes about 20% of the total lipid composition. It is essential for the optimal function of numerous enzymes that are involved in mitochondrial energy metabolism (Wikipedia). Cardiolipin biosynthesis occurs mainly in the mitochondria, but there also exists an alternative synthesis route for CDP-diacylglycerol that takes place in the endoplasmic reticulum. This second route may supplement this pathway. All membrane-localized enzymes are coloured dark green in the image. First, dihydroxyacetone phosphate (or glycerone phosphate) from glycolysis is used by the cytosolic enzyme glycerol-3-phosphate dehydrogenase [NAD(+)] to synthesize sn-glycerol 3-phosphate. Second, the mitochondrial outer membrane enzyme glycerol-3-phosphate acyltransferase esterifies an acyl-group to the sn-1 position of sn-glycerol 3-phosphate to form 1-acyl-sn-glycerol 3-phosphate (lysophosphatidic acid or LPA). Third, the enzyme 1-acyl-sn-glycerol-3-phosphate acyltransferase converts LPA into phosphatidic acid (PA or 1,2-diacyl-sn-glycerol 3-phosphate) by esterifying an acyl-group to the sn-2 position of the glycerol backbone. PA is then transferred to the inner mitochondrial membrane to continue cardiolipin synthesis. Fourth, magnesium-dependent phosphatidate cytidylyltransferase catalyzes the conversion of PA into CDP-diacylglycerol. Fifth, CDP-diacylglycerol--glycerol-3-phosphate 3-phosphatidyltransferase synthesizes phosphatidylglycerophosphate (PGP). Sixth, phosphatidylglycerophosphatase and protein-tyrosine phosphatase dephosphorylates PGP to form phosphatidylglycerol (PG). Last, cardiolipin synthase catalyzes the synthesis of cardiolipin by transferring a phosphatidyl group from a second CDP-diacylglycerol to PG. It requires a divalent metal cation cofactor.

Reactions among these elements:
1. Dihydroxyacetone phosphate + NADH => Glycerol 3-phosphate + NAD; catalysed by Glycerol-3-phosphate dehydrogenase [NAD(+)], cytoplasmic (Gpd1)
2. Anteisotridecanoyl-CoA + Glycerol 3-phosphate => Coenzyme A + LysoPA(a-13:0/0:0); catalysed by Glycerol-3-phosphate acyltransferase

Proteins:
Glycerol-3-phosphate dehydrogenase [NAD(+)], cytoplasmic (Gpd1, P13707); Glycerol-3-phosphate dehydrogenase [NAD(+)], cytoplasmic (Gpd1, Q5DTS5); 1-Acyl-sn-glycerol-3-phosphate acyltransferase epsilon (Agpat5, Q9D1E8); 1-acyl-sn-glycerol-3-phosphate acyltransferase epsilon (Agpat5, Q8CGN6); Phosphatidate cytidylyltransferase 2 (Cds2, Q99L43); Phosphatidate cytidylyltransferase 2 (Cds2, Q6NSU1); CDP-diacylglycerol--glycerol-3-phosphate 3-phosphatidyltransferase, mitochondrial (Pgs1, Q8BHF7); CDP-diacylglycerol--glycerol-3-phosphate 3-phosphatidyltransferase, mitochondrial (Pgs1, Q8R4R7); Phosphatidylglycerophosphatase and protein-tyrosine phosphatase 1 (Ptpmt1, Q66GT5); Phosphatidylglycerophosphatase and protein-tyrosine phosphatase 1 (Ptpmt1, Q9D622); Glycerol-3-phosphate acyltransferase; Cardiolipin synthase

Genes in the diagram:
Gpam, Crls1

Metabolites:
Anteisotridecanoyl-CoA; CDP-DG(24:0/24:0); Coenzyme A; Cytidine monophosphate; Cytidine triphosphate; Dihydroxyacetone phosphate; Glycerol 3-phosphate; Hydrogen Ion; LysoPA(a-13:0/0:0); NAD; NADH; Pentadecanoyl-CoA; PG(16:0/16:0); Phosphate; Pyrophosphate; Water

References:
PMID 3027100, PMID 3755721, PMID 3015943, PMID 1721057, PMID 16682971, PMID 16141072